TCA Cycle in Thermus thermophilus HB8
Subsystem of Thermus thermophilus HB8 SEED model (ModelSEED/ProjectNotebooks), a genome-scale metabolic model of Thermus thermophilus HB8. It holds 14 reactions and 15 genes.

1. (S)-malate:NAD+ oxidoreductase, EC 1.1.1.37
   NAD + L-Malate <=> NADH + Oxaloacetate + H+  (cytosol)
   Genes: peg.693

2. Citrate oxaloacetate-lyase ((pro-3S)-CH2COO- -> acetyl-CoA), EC 2.3.3.1
   H2O + Acetyl-CoA + Oxaloacetate => CoA + H+ + Citrate  (cytosol)
   Genes: peg.1622

3. citrate hydro-lyase, EC 4.2.1.3
   Citrate <=> Isocitrate  (cytosol)
   Genes: peg.726

4. Isocitrate:NADP+ oxidoreductase (decarboxylating), EC 1.1.1.42
   NADP + Isocitrate <=> NADPH + H+ + Oxalosuccinate  (cytosol)
   Genes: peg.1847

5. Oxalosuccinate:NADP+ oxidoreductase (decarboxylating), EC 1.1.1.42
   H+ + Oxalosuccinate => CO2 + 2-Oxoglutarate  (cytosol)
   Genes: peg.1847

6. 2-oxoglutarate synthase (rev), EC 1.2.7.3
   CO2 + H+ + Succinyl-CoA + Reducedferredoxin <=> CoA + 2-Oxoglutarate + Oxidizedferredoxin  (cytosol)
   Genes: peg.1701 and peg.1702

7. 2-Oxoglutarate:Thiamin diphosphate 2-oxidoreductase(decarboxylating, EC 1.2.4.2
   2-Oxoglutarate + TPP + H+ => CO2 + 3-Carboxy-1-hydroxypropyl-ThPP  (cytosol)
   Genes: peg.320

8. 3-Carboxy-1-hydroxypropyl-ThPP:lipoamde, EC 1.2.4.2
   Lipoamide + 3-Carboxy-1-hydroxypropyl-ThPP <=> TPP + S-Succinyldihydrolipoamide  (cytosol)
   Genes: peg.320

9. succinyl-CoA:enzyme N6-(dihydrolipoyl)lysine S-succinyltransferase, EC 2.3.1.61
   Succinyl-CoA + Dihydrolipoamide <=> CoA + S-Succinyldihydrolipoamide  (cytosol)
   Genes: peg.319

10. isocitrate hydro-lyase, EC 4.2.1.3
   Isocitrate <=> H2O + cis-Aconitate  (cytosol)
   Genes: peg.726

11. citrate hydro-lyase, EC 4.2.1.3
   Citrate <=> H2O + cis-Aconitate  (cytosol)
   Genes: peg.726

12. (S)-Malate hydro-lyase, EC 4.2.1.2
   L-Malate <=> H2O + Fumarate  (cytosol)
   Genes: peg.9

13. Succinate:(acceptor) oxidoreductase, EC 1.3.99.1
   FAD + Succinate <=> Fumarate + FADH2  (cytosol)
   Genes: peg.1764 and peg.1765 and peg.1766 and peg.1767

14. Succinate:CoA ligase (ADP-forming), EC 6.2.1.5
   ATP + CoA + Succinate <=> ADP + Phosphate + Succinyl-CoA  (cytosol)
   Genes: peg.694 and peg.695